Glycine, serine and threonine metabolism in Actinomyces naeslundii
Subsystem of 1655.52 (emmamglass/PATHGENN), a genome-scale metabolic model of Actinomyces naeslundii. It holds 22 reactions and 43 genes.
The model file names no subsystems; reactions are grouped by the subsystem or pathway that their identifiers have in BiGG, VMH, KEGG or MetaCyc, so a group may be only a fragment of its pathway.
The model names genes by KEGG entries, such as ane:AN27039_2907. These are probably homologs, not this organism's own genes.

1. L-O-Phosphoserine phosphohydrolase (rxn30983_c), EC 3.1.3.3
   phosphoserine + H2O => L-Serine + Phosphate  (cytosol)
   Genes: ane:AN27039_2907 or tam:Theam_1342

2. 5,10-Methylenetetrahydrofolate:glycine hydroxymethyltransferase (rxn38130_c), EC 2.1.2.1
   L-Serine + Tetrahydrofolate <=> H2O + Glycine + 5-10-Methylenetetrahydrofolate  (cytosol)
   Genes: aos:AXE84_01315 or ane:AN27039_0113

3. Glycine-Cleavage Complex (Lipoylprotein), Mitochondrial (rxn30384_c), EC 1.4.4.2
   Glycine + H+ + Lipoylprotein <=> CO2 + S-Aminomethyldihydrolipoylprotein  (cytosol)
   Genes: ane:AN27039_3092 or aos:AXE84_00340

4. S-Aminomethyldihydrolipoylprotein:(6S)-Tetrahydrofolate Aminomethyltransferase (Ammonia-Forming) (rxn06600_c), EC 2.1.2.10
   S-Aminomethyldihydrolipoylprotein + Tetrahydrofolate <=> NH3 + 5-10-Methylenetetrahydrofolate + Dihydrolipolprotein  (cytosol)
   Genes: acq:AM609_04385 or ane:AN27039_3096 or ard:AXF14_12710 or naj:B1756_10535

5. dihydrolipoylprotein:NAD+ oxidoreductase (rxn30386_c), EC 1.8.1.4
   Dihydrolipolprotein + NAD <=> Lipoylprotein + NADH + H+  (cytosol)
   Genes: aos:AXE84_10455 or hsn:DV733_05575 or ane:AN27039_2505 or aqd:D1816_25410 or hje:HacjB3_00135 or fre:Franean1_1780 or afw:Anae109_1998

6. Arginine-Glycine Transamidinase (rxn19855_c), EC 2.1.4.1
   Glycine + L-Arginine <=> Glycocyamine + Ornithine  (cytosol)
   Genes: aos:AXE84_10915

7. L-Serine Ammonia-Lyase (rxn32961_c), EC 4.2.1.13, 4.3.1.17, 4.3.1.19
   L-Serine => NH3 + Pyruvate  (cytosol)
   Genes: aos:AXE84_06650 or aos:AXE84_06785 or ane:AN27039_1456 or ane:AN27039_0963

8. Tryptophan Synthase (rxn33994_c), EC 4.2.1.20
   L-Serine + Indoleglycerol phosphate <=> H2O + L-Tryptophan + Glyceraldehyde3-phosphate  (cytosol)
   Genes: ane:AN27039_2963 or ane:AN27039_2964

9. Cdp-Diacylglycerol:L-Serine 3-Phosphatidyltransferase (rxn06044_c), EC 2.7.8.8
   L-Serine + CDP-diacylglycerol <=> CMP + H+ + ps_BS  (cytosol)
   Genes: ane:AN27039_1389

10. Homoserine Dehydrogenase (rxn27933_c), EC 1.1.1.3
   NAD + L-Homoserine <=> L-Aspartate4-semialdehyde + NADH + H+  (cytosol)
   Genes: ane:AN27039_1943

11. Homoserine Dehydrogenase (rxn27932_c), EC 1.1.1.3
   NADP + L-Homoserine <=> NADPH + H+ + L-Aspartate4-semialdehyde  (cytosol)
   Genes: ane:AN27039_1943

12. Aspartate-Semialdehyde Dehydrogenase (rxn33374_c), EC 1.2.1.11
   NADPH + H+ + 4-Phospho-L-aspartate <=> NADP + Phosphate + L-Aspartate4-semialdehyde  (cytosol)
   Genes: ane:AN27039_0785

13. L-2,4-diaminobutyrate:2-oxoglutarate 4-aminotransferase (rxn04786_c), EC 2.6.1.-, 2.6.1.76
   L-Glutamate + L-Aspartate4-semialdehyde <=> L-2,4-Diaminobutyrate + 2-Oxoglutarate  (cytosol)
   Genes: bps:BPSS1635

14. 3Php Transaminase (rxn20630_c), EC 2.6.1.52
   2-Oxoglutarate + phosphoserine <=> 3-Phosphonooxypyruvate + L-Glutamate  (cytosol)
   Genes: aos:AXE84_05155 or ane:AN27039_1047

15. Phosphoglycerate Dehydrogenase (rxn31801_c), EC 1.1.1.95
   NAD + 3-Phosphoglycerate <=> NADH + H+ + 3-Phosphonooxypyruvate  (cytosol)
   Genes: ane:AN27039_1048 or aos:AXE84_05160

16. Aspartate Kinase (rxn27724_c), EC 2.7.2.4
   ATP + L-Aspartate <=> 4-Phospho-L-aspartate + ADP  (cytosol)
   Genes: ane:AN27039_0787 or aos:AXE84_04035

17. ATP:L-homoserine O-phosphotransferase (rxn38153_c), EC 2.7.1.39
   ATP + L-Homoserine => O-Phospho-L-homoserine + ADP + H+  (cytosol)
   Genes: ane:AN27039_1944 or aos:AXE84_08355 or dge:Dgeo_2485

18. O-Phospho-L-homoserine phospho-lyase (adding water) (rxn31088_c), EC 4.2.3.1, 4.2.99.2
   H2O + O-Phospho-L-homoserine => Phosphate + L-Threonine  (cytosol)
   Genes: ane:AN27039_1019 or aos:AXE84_05070

19. L-serine dehydratase (rxn30143_c), EC 4.3.1.19
   L-Threonine => NH3 + 2-Oxobutyrate  (cytosol)
   Genes: aos:AXE84_06650 or aos:AXE84_06785 or ane:AN27039_1456

20. Creatine amidinohydrolase (rxn01142_c), EC 3.5.3.3
   Creatine + H2O => Urea + Sarcosine  (cytosol)
   Genes: ocd:FHY55_04750

21. Betaine-Aldehyde Dehydrogenase (rxn27728_c), EC 1.2.1.8
   Betaine aldehyde + H2O + NAD <=> BET + NADH + 2 H+  (cytosol)
   Genes: lxy:O159_13180 or aos:AXE84_02540 or ane:AN27039_0409

22. P-Cumic Alcohol:Nadp+ Oxidoreductase (rxn33145_c), EC 1.2.1.8
   H2O + NADP + Betaine aldehyde <=> NADPH + 2 H+ + BET  (cytosol)
   Genes: lxy:O159_13180 or aos:AXE84_02540 or ane:AN27039_0409

Genes: aos:AXE84_10455, hsn:DV733_05575, ane:AN27039_2505, aqd:D1816_25410, hje:HacjB3_00135, fre:Franean1_1780, afw:Anae109_1998, ane:AN27039_2907, tam:Theam_1342, ane:AN27039_1943, aos:AXE84_01315, ane:AN27039_0113, acq:AM609_04385, ane:AN27039_3096, ard:AXF14_12710, naj:B1756_10535, ane:AN27039_0787, aos:AXE84_04035, ane:AN27039_1944, aos:AXE84_08355, dge:Dgeo_2485, aos:AXE84_06650, aos:AXE84_06785, ane:AN27039_1456, ane:AN27039_0963, ane:AN27039_2963, ane:AN27039_2964, ane:AN27039_1019, aos:AXE84_05070, ane:AN27039_0785, aos:AXE84_05155, ane:AN27039_1047, ocd:FHY55_04750, ane:AN27039_3092, aos:AXE84_00340, bps:BPSS1635, ane:AN27039_1048, aos:AXE84_05160, lxy:O159_13180, aos:AXE84_02540, ane:AN27039_0409, ane:AN27039_1389, aos:AXE84_10915